A KEGG organism pathway
Organism: Acetobacter pasteurianus IFO 3283-32 (Prokaryotes > Bacteria > Alphaproteobacteria > Acetobacter)
Projected from a reference pathway through KEGG orthologs, so not all of it need apply to this organism.

Reactions:
  2-Chloroethanol => Chloroacetaldehyde. 2-Chloroethanol + 2 Ferricytochrome c <=> Chloroacetaldehyde + 2 Ferrocytochrome c + 2 H+ (R05285, EC 1.1.2.8). Catalysed by alcohol dehydrogenase (cytochrome c): APA32_22100.
  Chloroacetaldehyde => Chloroacetic acid. Chloroacetaldehyde + NAD+ + H2O <=> Chloroacetic acid + NADH + H+ (R05286, EC 1.2.1.3). Catalysed by aldehyde dehydrogenase (NAD+): APA32_20430.
  trans-3-Chloro-2-propene-1-ol => trans-3-Chloroallyl aldehyde. trans-3-Chloro-2-propene-1-ol + NAD+ <=> trans-3-Chloroallyl aldehyde + NADH + H+ (R05233, EC 1.1.1.1). Catalysed by S-(hydroxymethyl)glutathione dehydrogenase / alcohol dehydrogenase: APA32_12700; alcohol dehydrogenase, propanol-preferring: APA32_08590, APA32_00250.
  trans-3-Chloroallyl aldehyde => trans-3-Chloroacrylic acid. trans-3-Chloroallyl aldehyde + H2O <=> trans-3-Chloroacrylic acid + 2 H+ (R05237, EC 1.2.1.3). Catalysed by aldehyde dehydrogenase (NAD+): APA32_20430.
  cis-3-Chloro-2-propene-1-ol => cis-3-Chloroallyl aldehyde. cis-3-Chloro-2-propene-1-ol + NAD+ <=> cis-3-Chloroallyl aldehyde + NADH + H+ (R05234, EC 1.1.1.1). Catalysed by S-(hydroxymethyl)glutathione dehydrogenase / alcohol dehydrogenase: APA32_12700; alcohol dehydrogenase, propanol-preferring: APA32_08590, APA32_00250.
  cis-3-Chloroallyl aldehyde => cis-3-Chloroacrylic acid. cis-3-Chloroallyl aldehyde + H2O <=> cis-3-Chloroacrylic acid + 2 H+ (R05238, EC 1.2.1.3). Catalysed by aldehyde dehydrogenase (NAD+): APA32_20430.

This pathway is Chloroalkane and chloroalkene degradation - Acetobacter pasteurianus IFO 3283-32.
KEGG pathway apz00625
Class: Metabolism > Xenobiotics biodegradation and metabolism
